Metabolic pathways - Citrobacter sp. XT1-2-2 (part 8 of 10)
KEGG pathway cix01100
Organism: Citrobacter sp. XT1-2-2 (Prokaryotes > Bacteria > Enterobacteria > Citrobacter)
The steps and any description are KEGG's general ones. This genome's genes are matched to them by orthology.
Only part of this genome's gene assignments is listed here.

Further reactions:
* Deoxyadenosine <=> Adenine. Deoxyadenosine + Orthophosphate <=> Adenine + 2-Deoxy-D-ribose 1-phosphate (R02557, EC 2.4.2.1). Catalysed by purine-nucleoside phosphorylase: xapA; purine-nucleoside phosphorylase: deoD.
* ATP <=> dATP. ATP + Formate <=> dATP + CO2 + H2O (R11634, EC 1.1.98.6). Catalysed by ribonucleoside-triphosphate reductase (formate): nrdD.
* Methanesulfonic acid <=> Sulfite. Methanesulfonic acid + Reduced FMN + Oxygen <=> FMN + Sulfite + H2O + Formaldehyde (R10206, EC 1.14.14.34, 1.14.14.5). Catalysed by FMN reductase: ssuE (M4I31_14985); alkanesulfonate monooxygenase: ssuD (M4I31_14995).
* Dimethyl sulfide <=> Dimethyl sulfoxide. Dimethyl sulfide + Menaquinone + H2O <=> Dimethyl sulfoxide + Menaquinol (R09501, EC 1.8.5.3). Catalysed by anaerobic dimethyl sulfoxide reductase subunit A: dmsA (M4I31_15180); anaerobic dimethyl sulfoxide reductase subunit B: dmsB (M4I31_12065), dmsB (M4I31_15175).
* L-Methionine <=> Methanethiol. L-Methionine + H2O <=> Methanethiol + Ammonia + 2-Oxobutanoate (R00654, EC 4.4.1.11). Catalysed by methionine-gamma-lyase: megL (M4I31_01045).
* L-Methionine <=> L-Methionine S-oxide. L-Methionine + Thioredoxin disulfide + H2O <=> L-Methionine S-oxide + Thioredoxin (R02025, EC 1.8.4.14). Catalysed by L-methionine (R)-S-oxide reductase: M4I31_10010.
* Cob(I)yrinate a,c diamide <=> Adenosyl cobyrinate a,c diamide. Cob(I)yrinate a,c diamide + ATP <=> Adenosyl cobyrinate a,c diamide + Triphosphate (R05220, EC 2.5.1.17). Catalysed by cob(I)alamin adenosyltransferase: M4I31_03285; cob(I)alamin adenosyltransferase: cobO.
* 1-(5'-Phosphoribosyl)-5-amino-4-imidazolecarboxamide <=> 5-Amino-4-imidazolecarboxyamide. 1-(5'-Phosphoribosyl)-5-amino-4-imidazolecarboxamide + Diphosphate <=> 5-Amino-4-imidazolecarboxyamide + 5-Phospho-alpha-D-ribose 1-diphosphate (R04378, EC 2.4.2.7). Catalysed by adenine phosphoribosyltransferase: apt.
* IMP <=> Inosine. ATP + Inosine <=> ADP + IMP (R01131, EC 2.7.1.73). Catalysed by inosine kinase: gsk.
* Hypoxanthine <=> Deoxyinosine. Deoxyinosine + Orthophosphate <=> Hypoxanthine + 2-Deoxy-D-ribose 1-phosphate (R02748, EC 2.4.2.1). Catalysed by purine-nucleoside phosphorylase: xapA; purine-nucleoside phosphorylase: deoD.
* IMP <=> Hypoxanthine. IMP + Diphosphate <=> Hypoxanthine + 5-Phospho-alpha-D-ribose 1-diphosphate (R01132, EC 2.4.2.8). Catalysed by hypoxanthine phosphoribosyltransferase: hpt.
* IMP <=> GMP. IMP + Ammonia + NADP+ <=> GMP + NADPH + H+ (R01134, EC 1.7.1.7). Catalysed by GMP reductase: M4I31_19645.
* Dimethylallyl diphosphate <=> tRNA containing 6-isopentenyladenosine. Dimethylallyl diphosphate + tRNA adenine <=> Diphosphate + tRNA containing 6-isopentenyladenosine (R01122, EC 2.5.1.75). Catalysed by tRNA dimethylallyltransferase: miaA (M4I31_21440).
* 3-Methyl-2-oxobutanoic acid <=> L-Valine. L-Valine + Pyruvate <=> 3-Methyl-2-oxobutanoic acid + L-Alanine (R01215, EC 2.6.1.66). Catalysed by valine--pyruvate aminotransferase: avtA (M4I31_00855); alanine-synthesizing transaminase: alaA.
* 2-Oxobutanoate <=> Propanoyl-CoA. 2-Oxobutanoate + CoA <=> Propanoyl-CoA + Formate (R06987, EC 2.3.1.54). Catalysed by formate C-acetyltransferase: tdcE, pflB.
* alpha-D-Glucose <=> D-Fructose (R00878, EC 5.3.1.5). Catalysed by xylose isomerase: xylA (M4I31_00875).
* D-Fructose <=> D-Fructose 6-phosphate. ATP + D-Fructose <=> ADP + D-Fructose 6-phosphate (R00760, EC 2.7.1.4). Catalysed by fructokinase: mak (M4I31_17990), M4I31_23385.
* D-Fructose 1-phosphate <=> Glycerone phosphate. D-Fructose 1-phosphate <=> Glycerone phosphate + D-Glyceraldehyde (R02568, EC 4.1.2.13). Catalysed by fructose-bisphosphate aldolase, class II: M4I31_00440, M4I31_00445, fbaA, M4I31_21855; fructose-bisphosphate aldolase, class I: fbaB.
* D-Fructose 1-phosphate <=> D-Fructose 1,6-bisphosphate. ATP + D-Fructose 1-phosphate <=> ADP + D-Fructose 1,6-bisphosphate (R13203, EC 2.7.1.56). Catalysed by 1-phosphofructokinase: fruK (M4I31_08140).
* D-Mannose <=> D-Mannose 6-phosphate. Protein N(pi)-phospho-L-histidine + D-Mannose <=> Protein histidine + D-Mannose 6-phosphate (R02630, EC 2.7.1.191). Catalysed by mannose PTS system EIIA component: M4I31_20020; mannose PTS system EIIAB component: manX (M4I31_10095); mannose PTS system EIIC component: M4I31_10090.
* D-Fructose <=> D-Fructose 1-phosphate. Protein N(pi)-phospho-L-histidine + D-Fructose <=> Protein histidine + D-Fructose 1-phosphate (R03232, EC 2.7.1.202). Catalysed by fructose PTS system EIIA component: M4I31_00425; fructose PTS system EIIB component: M4I31_00430; fructose PTS system EIIBC or EIIC component: M4I31_00435, fruA (M4I31_08145).
* alpha-D-Glucose <=> beta-D-Glucose (R01602, EC 5.1.3.3). Catalysed by aldose 1-epimerase: M4I31_06430, galM, M4I31_23220.
* beta-D-Glucose <=> beta-D-Glucose 6-phosphate. ATP + beta-D-Glucose <=> ADP + beta-D-Glucose 6-phosphate (R01600, EC 2.7.1.2). Catalysed by glucokinase: glk.
* alpha-D-Glucose 6-phosphate <=> alpha-D-Glucose. Protein N(pi)-phospho-L-histidine + D-Glucose <=> Protein histidine + alpha-D-Glucose 6-phosphate (R02738, EC 2.7.1.199). Catalysed by sugar PTS system EIIA component: crr (M4I31_07025); glucose PTS system EIICB or EIICBA component: ptsG (M4I31_14150); maltose/glucose PTS system EIICB component: M4I31_04805, malX (M4I31_12260).
* CTP <=> CMP. CTP + H2O <=> CMP + Diphosphate (R00515, EC 3.6.1.65, 3.6.1.9). Catalysed by nucleoside triphosphate diphosphatase: mazG; (d)CTP diphosphatase: M4I31_13415.
* CMP <=> Cytosine. CMP + H2O <=> Cytosine + D-Ribose 5-phosphate (R00510, EC 3.2.2.10). Catalysed by pyrimidine/purine-5'-nucleotide nucleosidase: ppnN.
* CMP <=> Cytidine. CMP + H2O <=> Cytidine + Orthophosphate (R00511, EC 3.1.3.5, 3.1.3.-). Catalysed by 5'-nucleotidase: nagD; 5'/3'-nucleotidase: surE; pyrimidine 5'-nucleotidase: yjjG (M4I31_20315); 5'-nucleotidase / UDP-sugar diphosphatase: ushA.
* Cytidine <=> Uridine. Cytidine + H2O <=> Uridine + Ammonia (R01878, EC 3.5.4.5). Catalysed by cytidine deaminase: cdd (M4I31_08270).
* Uridine <=> Uracil. Uridine + H2O <=> Uracil + D-Ribose (R01080, EC 3.2.2.3, 3.2.2.8). Catalysed by pyrimidine-specific ribonucleoside hydrolase: rihA (M4I31_16350); non-specific riboncleoside hydrolase: rihC (M4I31_20050).
* Uracil <=> Cytosine. Cytosine + H2O <=> Uracil + Ammonia (R00974, EC 3.5.4.1). Catalysed by cytosine/creatinine deaminase: M4I31_02580.
* Uracil <=> Pseudouridine 5'-phosphate. Uracil + D-Ribose 5-phosphate <=> Pseudouridine 5'-phosphate + H2O (R01055, EC 4.2.1.70). Catalysed by pseudouridylate synthase: M4I31_08175.
* Cytidine <=> Cytosine. Cytidine + H2O <=> Cytosine + D-Ribose (R02137, EC 3.2.2.8). Catalysed by pyrimidine-specific ribonucleoside hydrolase: rihA; non-specific riboncleoside hydrolase: rihC.
* Cytidine <=> Cytosine. Cytidine + Orthophosphate <=> Cytosine + alpha-D-Ribose 1-phosphate (R02296, EC 2.4.2.2). Catalysed by purine/pyrimidine-nucleoside phosphorylase: ppnP.
* CMP <=> Cytidine. ATP + Cytidine <=> ADP + CMP (R00513, EC 2.7.1.48). Catalysed by uridine kinase: udk (M4I31_08710).
* CMP <=> Cytidine. UTP + Cytidine <=> UDP + CMP (R00516). Catalysed by uridine kinase: udk.
* CMP <=> Cytidine. GTP + Cytidine <=> GDP + CMP (R00517, EC 2.7.1.48). Catalysed by uridine kinase: udk.
* CMP <=> Cytidine. dATP + Cytidine <=> dADP + CMP (R01548). Catalysed by uridine kinase: udk.
* CMP <=> Cytidine. dGTP + Cytidine <=> dGDP + CMP (R02091). Catalysed by uridine kinase: udk.
* CMP <=> Cytidine. dCTP + Cytidine <=> dCDP + CMP (R02371). Catalysed by uridine kinase: udk.
* CMP <=> Cytidine. dUTP + Cytidine <=> dUDP + CMP (R02372). Catalysed by uridine kinase: udk.
* CDP <=> CMP. ATP + CMP <=> ADP + CDP (R00512, EC 2.7.4.25). Catalysed by CMP/dCMP kinase: cmk (M4I31_15120).
* dCTP <=> dCMP. dCTP + H2O <=> dCMP + Diphosphate (R01668, EC 3.6.1.65). Catalysed by (d)CTP diphosphatase: M4I31_13415.
* dCTP <=> dUTP. dCTP + H2O <=> dUTP + Ammonia (R02325, EC 3.5.4.13). Catalysed by dCTP deaminase: dcd (M4I31_08715).
* dUDP <=> dUMP. ATP + dUMP <=> ADP + dUDP (R02098, EC 2.7.4.9). Catalysed by dTMP kinase: tmk.
* dUTP <=> UTP. UTP + Formate <=> dUTP + CO2 + H2O (R11635, EC 1.1.98.6). Catalysed by ribonucleoside-triphosphate reductase (formate): nrdD.
* CTP <=> dCTP. CTP + Formate <=> dCTP + CO2 + H2O (R11636, EC 1.1.98.6). Catalysed by ribonucleoside-triphosphate reductase (formate): nrdD.
* L-Serine <=> D-Serine (R00589, EC 5.1.1.10). Catalysed by amino-acid racemase: M4I31_04470.
* D-Serine <=> Pyruvate. D-Serine <=> Pyruvate + Ammonia (R00221, EC 4.3.1.18). Catalysed by D-serine dehydratase: dsdA (M4I31_00085).
* L-Serine <=> Dehydroalanine. L-Serine <=> Dehydroalanine + H2O (R00590, EC 4.3.1.17). Catalysed by L-serine dehydratase: tdcG, M4I31_04710, sdaA.
* L-Serine <=> 5,10-Methylenetetrahydromethanopterin. L-Serine + 5,6,7,8-Tetrahydromethanopterin <=> 5,10-Methylenetetrahydromethanopterin + Glycine + H2O (R09099, EC 2.1.2.1). Catalysed by glycine hydroxymethyltransferase: glyA.
* D-Glycerate <=> 2-Hydroxy-3-oxopropanoate. D-Glycerate + NAD+ <=> 2-Hydroxy-3-oxopropanoate + NADH + H+ (R01745, EC 1.1.1.60). Catalysed by 2-hydroxy-3-oxopropionate reductase: garR (M4I31_03060), glxR (M4I31_17350).
* D-Glycerate <=> 2-Hydroxy-3-oxopropanoate. D-Glycerate + NADP+ <=> 2-Hydroxy-3-oxopropanoate + NADPH + H+ (R01747, EC 1.1.1.60). Catalysed by 2-hydroxy-3-oxopropionate reductase: garR, glxR.
* Chitin <=> N-Acetyl-D-glucosamine. Chitin + H2O <=> N-Acetyl-D-glucosamine + Chitin (R01206, EC 3.2.1.14). Catalysed by chitinase: M4I31_01980, M4I31_03495, M4I31_13510.
* Chitin <=> Chitobiose. Chitin + H2O <=> Chitobiose + Chitin (R02334, EC 3.2.1.14). Catalysed by chitinase: M4I31_01980, M4I31_03495, M4I31_13510.
* Chitobiose <=> N-Acetyl-D-glucosamine. Chitobiose + H2O <=> 2 N-Acetyl-D-glucosamine (R00022, EC 3.2.1.52). Catalysed by beta-N-acetylhexosaminidase: nagZ (M4I31_14030).
* Uroporphyrinogen I <=> Coproporphyrinogen I. Uroporphyrinogen I <=> Coproporphyrinogen I + 4 CO2 (R04972, EC 4.1.1.37). Catalysed by uroporphyrinogen decarboxylase: hemE.
* Heme <=> Heme O. Heme + H2O + trans,trans-Farnesyl diphosphate <=> Heme O + Diphosphate (R07411, EC 2.5.1.141). Catalysed by heme o synthase: cyoE (M4I31_17780).
* Hydroxyproline <=> L-1-Pyrroline-3-hydroxy-5-carboxylate. Hydroxyproline + NAD+ <=> L-1-Pyrroline-3-hydroxy-5-carboxylate + NADH + H+ (R03291, EC 1.5.1.2). Catalysed by pyrroline-5-carboxylate reductase: proC.
* Hydroxyproline <=> L-1-Pyrroline-3-hydroxy-5-carboxylate. Hydroxyproline + NADP+ <=> L-1-Pyrroline-3-hydroxy-5-carboxylate + NADPH + H+ (R03293, EC 1.5.1.2). Catalysed by pyrroline-5-carboxylate reductase: proC.
* alpha-D-Ribose 1-phosphate <=> D-Ribose 5-phosphate (R01057, EC 5.4.2.2, 5.4.2.7). Catalysed by phosphoglucomutase: pgm; phosphopentomutase: deoB (M4I31_20265).
* UMP <=> UTP. UTP + H2O <=> UMP + Diphosphate (R00662, EC 3.6.1.9). Catalysed by nucleoside triphosphate diphosphatase: mazG.
* UMP <=> Uridine. UMP + H2O <=> Uridine + Orthophosphate (R00963, EC 3.1.3.5, 3.1.3.-). Catalysed by 5'-nucleotidase: nagD; 5'/3'-nucleotidase: surE; pyrimidine 5'-nucleotidase: yjjG; 5'-nucleotidase / UDP-sugar diphosphatase: ushA.
* UMP <=> Uracil. UMP + Diphosphate <=> Uracil + 5-Phospho-alpha-D-ribose 1-diphosphate (R00966, EC 2.4.2.9). Catalysed by uracil phosphoribosyltransferase: upp (M4I31_06690).
* UMP <=> Uridine. UTP + Uridine <=> UDP + UMP (R00967). Catalysed by uridine kinase: udk.
* UMP <=> Uridine. GTP + Uridine <=> GDP + UMP (R00968, EC 2.7.1.48). Catalysed by uridine kinase: udk.
* UMP <=> Uridine. ITP + Uridine <=> IDP + UMP (R00970). Catalysed by uridine kinase: udk.
* UMP <=> Uridine. dGTP + Uridine <=> dGDP + UMP (R01880). Catalysed by uridine kinase: udk.
* UMP <=> Uridine. dTTP + Uridine <=> dTDP + UMP (R02097). Catalysed by uridine kinase: udk.
* UMP <=> Uridine. dCTP + Uridine <=> dCDP + UMP (R02327). Catalysed by uridine kinase: udk.
* UMP <=> Uridine. dUTP + Uridine <=> dUDP + UMP (R02332). Catalysed by uridine kinase: udk.
* UMP <=> Uracil. UMP + H2O <=> Uracil + D-Ribose 5-phosphate (R12955, EC 3.2.2.10). Catalysed by pyrimidine/purine-5'-nucleotide nucleosidase: ppnN.
* Riboflavin <=> FMN. FMN + H2O <=> Riboflavin + Orthophosphate (R00548, EC 3.1.3.102, 3.1.3.2). Catalysed by acid phosphatase (class B): aphA (M4I31_21995); FMN hydrolase / 5-amino-6-(5-phospho-D-ribitylamino)uracil phosphatase: M4I31_15375; FMN hydrolase / 5-amino-6-(5-phospho-D-ribitylamino)uracil phosphatase: yigB.
* Thiamin diphosphate <=> Thiamin monophosphate. Thiamin diphosphate + H2O <=> Thiamin monophosphate + Orthophosphate (R00615, EC 3.6.1.-). Catalysed by ribosome biogenesis GTPase / thiamine phosphate phosphatase: rsgA.
* Thiamin diphosphate <=> Thiamin triphosphate. Thiamin diphosphate + ADP <=> Thiamin triphosphate + AMP (R11319, EC 2.7.4.3). Catalysed by adenylate kinase: adk.
* Inositol 1-phosphate <=> myo-Inositol. Inositol 1-phosphate + H2O <=> myo-Inositol + Orthophosphate (R01185, EC 3.1.3.25). Catalysed by myo-inositol-1(or 4)-monophosphatase: suhB.
* myo-Inositol <=> 2,4,6/3,5-Pentahydroxycyclohexanone. myo-Inositol + NAD+ <=> 2,4,6/3,5-Pentahydroxycyclohexanone + NADH + H+ (R01183, EC 1.1.1.18). Catalysed by myo-inositol 2-dehydrogenase / D-chiro-inositol 1-dehydrogenase: iolG2 (M4I31_21095), iolG1 (M4I31_21125).
* 2,4,6/3,5-Pentahydroxycyclohexanone <=> 3D-3,5/4-Trihydroxycyclohexane-1,2-dione. 2,4,6/3,5-Pentahydroxycyclohexanone <=> 3D-3,5/4-Trihydroxycyclohexane-1,2-dione + H2O (R02782, EC 4.2.1.44). Catalysed by inosose dehydratase: iolE (M4I31_21130).
* 3D-3,5/4-Trihydroxycyclohexane-1,2-dione <=> 5-Deoxy-D-glucuronate. 3D-3,5/4-Trihydroxycyclohexane-1,2-dione + H2O <=> 5-Deoxy-D-glucuronate (R08603, EC 3.7.1.22). Catalysed by 3D-(3,5/4)-trihydroxycyclohexane-1,2-dione acylhydrolase (decyclizing): iolD (M4I31_21100).
* 5-Deoxy-D-glucuronate <=> 2-Deoxy-5-keto-D-gluconic acid (R08503, EC 5.3.1.30). Catalysed by 5-deoxy-glucuronate isomerase: iolB (M4I31_21145).
* Menaquinone <=> Menaquinol. Menaquinone + H+ + NADH <=> Menaquinol + NAD+ (R02964, EC 1.6.5.2). Catalysed by NAD(P)H dehydrogenase (quinone): wrbA (M4I31_14610); NAD(P)H dehydrogenase (quinone): M4I31_21255.
* 2-Polyprenyl-6-methoxyphenol <=> 2-Polyprenyl-6-methoxy-1,4-benzoquinone. 2-Polyprenyl-6-methoxyphenol + Oxygen <=> 2-Polyprenyl-6-methoxy-1,4-benzoquinone + H2O (R08773, EC 1.14.13.-). Catalysed by 2-octaprenyl-6-methoxyphenol hydroxylase: ubiH.
* 2-Polyprenyl-6-methoxy-1,4-benzoquinone <=> 2-Polyprenyl-3-methyl-6-methoxy-1,4-benzoquinone. 2-Polyprenyl-6-methoxy-1,4-benzoquinone + S-Adenosyl-L-methionine <=> 2-Polyprenyl-3-methyl-6-methoxy-1,4-benzoquinone + S-Adenosyl-L-homocysteine (R08774). Catalysed by demethylmenaquinone methyltransferase / 2-methoxy-6-polyprenyl-1,4-benzoquinol methylase: ubiE.
* 2-Polyprenyl-3-methyl-6-methoxy-1,4-benzoquinone <=> 2-Polyprenyl-3-methyl-5-hydroxy-6-methoxy-1,4-benzoquinone. 2-Polyprenyl-3-methyl-6-methoxy-1,4-benzoquinone + Reduced acceptor + Oxygen <=> 2-Polyprenyl-3-methyl-5-hydroxy-6-methoxy-1,4-benzoquinone + Acceptor + H2O (R08775, EC 1.14.13.-). Catalysed by 3-demethoxyubiquinol 3-hydroxylase: ubiF.
* Links Ubiquinol and Ubiquinone. 2 Ubiquinol + Oxygen + 4 H+ <=> 2 Ubiquinone + 2 H2O + 4 H+ (R11325, EC 7.1.1.7). Catalysed by cytochrome bd ubiquinol oxidase subunit I: M4I31_11345, M4I31_12290, cydA (M4I31_15950), appC (M4I31_18440); cytochrome bd ubiquinol oxidase subunit II: cydB (M4I31_11340), cydB (M4I31_12295), cydB (M4I31_15945), appB (M4I31_18445).
* Links Ubiquinol and Ubiquinone. 2 Ubiquinol + Oxygen + 8 H+ <=> 2 Ubiquinone + 2 H2O + 8 H+ (R11335, EC 7.1.1.3). Catalysed by cytochrome o ubiquinol oxidase subunit II: cyoA (M4I31_17760); cytochrome o ubiquinol oxidase subunit I: cyoB (M4I31_17765).
* L-Homocysteine <=> L-Methionine. S-Methyl-L-methionine + L-Homocysteine <=> 2 L-Methionine (R11063, EC 2.1.1.10). Catalysed by homocysteine S-methyltransferase: mmuM (M4I31_18150).
* meso-2,6-Diaminoheptanedioate <=> UDP-N-acetylmuramoyl-L-alanyl-gamma-D-glutamyl-meso-2,6-diaminopimelate. ATP + UDP-N-acetylmuramoyl-L-alanyl-D-glutamate + meso-2,6-Diaminoheptanedioate <=> ADP + Orthophosphate + UDP-N-acetylmuramoyl-L-alanyl-gamma-D-glutamyl-meso-2,6-diaminopimelate (R02788, EC 6.3.2.13). Catalysed by UDP-N-acetylmuramoyl-L-alanyl-D-glutamate--2,6-diaminopimelate ligase: murE (M4I31_19735).
* UDP-N-acetylmuramoyl-L-alanyl-gamma-D-glutamyl-meso-2,6-diaminopimelate <=> UDP-N-acetylmuramoyl-L-alanyl-D-glutamyl-6-carboxy-L-lysyl-D-alanyl-D-alanine. ATP + UDP-N-acetylmuramoyl-L-alanyl-gamma-D-glutamyl-meso-2,6-diaminopimelate + D-Alanyl-D-alanine <=> ADP + Orthophosphate + UDP-N-acetylmuramoyl-L-alanyl-D-glutamyl-6-carboxy-L-lysyl-D-alanyl-D-alanine (R04617, EC 6.3.2.10). Catalysed by UDP-N-acetylmuramoyl-tripeptide--D-alanyl-D-alanine ligase: murF (M4I31_19730).
* UDP-N-acetylmuramoyl-L-alanyl-D-glutamyl-6-carboxy-L-lysyl-D-alanyl-D-alanine <=> Undecaprenyl-diphospho-N-acetylmuramoyl-L-alanyl-D-glutamyl-meso-2,6-diaminopimeloyl-D-alanyl-D-alanine. UDP-N-acetylmuramoyl-L-alanyl-D-glutamyl-6-carboxy-L-lysyl-D-alanyl-D-alanine + di-trans,poly-cis-Undecaprenyl phosphate <=> UMP + Undecaprenyl-diphospho-N-acetylmuramoyl-L-alanyl-D-glutamyl-meso-2,6-diaminopimeloyl-D-alanyl-D-alanine (R05630, EC 2.7.8.13). Catalysed by phospho-N-acetylmuramoyl-pentapeptide-transferase: mraY (M4I31_19725).
* Undecaprenyl-diphospho-N-acetylmuramoyl-L-alanyl-D-glutamyl-meso-2,6-diaminopimeloyl-D-alanyl-D-alanine <=> Undecaprenyl-diphospho-N-acetylmuramoyl-(N-acetylglucosamine)-L-alanyl-D-glutamyl-meso-2,6-diaminopimeloyl-D-alanyl-D-alanine. Undecaprenyl-diphospho-N-acetylmuramoyl-L-alanyl-D-glutamyl-meso-2,6-diaminopimeloyl-D-alanyl-D-alanine + UDP-N-acetyl-alpha-D-glucosamine <=> Undecaprenyl-diphospho-N-acetylmuramoyl-(N-acetylglucosamine)-L-alanyl-D-glutamyl-meso-2,6-diaminopimeloyl-D-alanyl-D-alanine + UDP (R05032, EC 2.4.1.227). Catalysed by UDP-N-acetylglucosamine--N-acetylmuramyl-(pentapeptide) pyrophosphoryl-undecaprenol N-acetylglucosamine transferase: murG (M4I31_19710).
* UDP-glucose <=> D-Glucose 1-phosphate. UDP-glucose + H2O <=> UMP + D-Glucose 1-phosphate (R00287, EC 3.6.1.9). Catalysed by nucleoside triphosphate diphosphatase: mazG.
* Sucrose <=> D-Glucose + D-Fructose. Sucrose + H2O <=> D-Fructose + D-Glucose (R00801, EC 3.2.1.20). Catalysed by alpha-glucosidase: malZ (M4I31_17950).
* alpha,alpha-Trehalose <=> D-Glucose. alpha,alpha-Trehalose + H2O <=> 2 D-Glucose (R00010, EC 3.2.1.28). Catalysed by alpha,alpha-trehalase: M4I31_01130, M4I31_10260.
* UDP-glucose <=> alpha,alpha'-Trehalose 6-phosphate. UDP-glucose + alpha-D-Glucose 6-phosphate <=> UDP + alpha,alpha'-Trehalose 6-phosphate (R02737, EC 2.4.1.15). Catalysed by trehalose 6-phosphate synthase: otsA (M4I31_09675).
* alpha,alpha'-Trehalose 6-phosphate <=> D-Glucose. H2O + alpha,alpha'-Trehalose 6-phosphate <=> D-Glucose + D-Glucose 6-phosphate (R00837, EC 3.2.1.93). Catalysed by trehalose-6-phosphate hydrolase: treC (M4I31_20925).
* alpha,alpha'-Trehalose 6-phosphate <=> alpha,alpha-Trehalose. alpha,alpha'-Trehalose 6-phosphate + H2O <=> alpha,alpha-Trehalose + Orthophosphate (R02778, EC 3.1.3.12). Catalysed by trehalose 6-phosphate phosphatase: otsB (M4I31_09670).
* Cellobiose <=> D-Glucose. Cellobiose + H2O <=> 2 D-Glucose (R00306, EC 3.2.1.21). Catalysed by beta-glucosidase: bglX.
* Cellodextrin <=> Cellobiose. Cellodextrin + (n-2) H2O <=> (n-2) D-Glucose + Cellobiose (R02887, EC 3.2.1.21). Catalysed by beta-glucosidase: bglX.
* beta-D-Glucoside <=> D-Glucose. beta-D-Glucoside + H2O <=> D-Glucose + ROH (R03527, EC 3.2.1.21). Catalysed by beta-glucosidase: bglX.
* D-Glucarate <=> 5-Dehydro-4-deoxy-D-glucarate. D-Glucarate <=> 5-Dehydro-4-deoxy-D-glucarate + H2O (R02752, EC 4.2.1.40). Catalysed by glucarate dehydratase: gudD (M4I31_04760).
* 5-Dehydro-4-deoxy-D-glucarate <=> 2-Hydroxy-3-oxopropanoate. 5-Dehydro-4-deoxy-D-glucarate <=> Pyruvate + 2-Hydroxy-3-oxopropanoate (R02754, EC 4.1.2.20). Catalysed by 2-dehydro-3-deoxyglucarate aldolase: garL.
* D-Glucarate <=> 2-Dehydro-3-deoxy-D-glucarate. D-Glucarate <=> 2-Dehydro-3-deoxy-D-glucarate + H2O (R08056, EC 4.2.1.40). Catalysed by glucarate dehydratase: gudD.
* L-Gulonate <=> D-Fructuronate. L-Gulonate + NAD+ <=> D-Fructuronate + NADH + H+ (R10848, EC 1.1.1.380). Catalysed by L-gulonate 5-dehydrogenase: M4I31_12025.
* 3-Dehydro-L-gulonate <=> (4R,5S)-4,5,6-Trihydroxy-2,3-dioxohexanoate. 3-Dehydro-L-gulonate + NAD+ <=> (4R,5S)-4,5,6-Trihydroxy-2,3-dioxohexanoate + NADH + H+ (R02637, EC 1.1.1.130). Catalysed by 3-dehydro-L-gulonate 2-dehydrogenase: yiaK (M4I31_00840).
* 3-Dehydro-L-gulonate <=> (4R,5S)-4,5,6-Trihydroxy-2,3-dioxohexanoate. 3-Dehydro-L-gulonate + NADP+ <=> (4R,5S)-4,5,6-Trihydroxy-2,3-dioxohexanoate + NADPH + H+ (R02639, EC 1.1.1.130). Catalysed by 3-dehydro-L-gulonate 2-dehydrogenase: yiaK.
* 3-Dehydro-L-gulonate <=> 3-Dehydro-L-gulonate 6-phosphate. 3-Dehydro-L-gulonate + ATP <=> 3-Dehydro-L-gulonate 6-phosphate + ADP (R07127, EC 2.7.1.53). Catalysed by L-xylulokinase: M4I31_00820.
* L-Xylulose <=> L-Xylulose 5-phosphate. ATP + L-Xylulose <=> ADP + L-Xylulose 5-phosphate (R01901, EC 2.7.1.53). Catalysed by L-xylulokinase: M4I31_00820.
* L-Xylulose <=> L-Xylulose 1-phosphate. ATP + L-Xylulose <=> ADP + L-Xylulose 1-phosphate (R01902, EC 2.7.1.5). Catalysed by rhamnulokinase: rhaB (M4I31_23070).
* L-Xylulose 1-phosphate <=> Glycolaldehyde. L-Xylulose 1-phosphate <=> Glycerone phosphate + Glycolaldehyde (R01785, EC 4.1.2.19). Catalysed by rhamnulose-1-phosphate aldolase: rhaD (M4I31_23080).
* L-Arabinose <=> L-Ribulose (R01761, EC 5.3.1.4). Catalysed by L-arabinose isomerase: araA (M4I31_19850).
* O-Succinyl-L-homoserine <=> 2-Oxobutanoate. O-Succinyl-L-homoserine + H2O <=> 2-Oxobutanoate + Succinate + Ammonia (R00999, EC 2.5.1.48). Catalysed by cystathionine gamma-synthase: metB.
* O-Succinyl-L-homoserine <=> L-Homocysteine. O-Succinyl-L-homoserine + Hydrogen sulfide <=> L-Homocysteine + Succinate (R01288, EC 2.5.1.48). Catalysed by cystathionine gamma-synthase: metB.
* Indolepyruvate <=> Indole-3-acetaldehyde. Indolepyruvate <=> Indole-3-acetaldehyde + CO2 (R01974, EC 4.1.1.74). Catalysed by indolepyruvate decarboxylase: M4I31_07160.
* 3-Hydroxyanthranilate <=> Cinnavalininate. 2 3-Hydroxyanthranilate + 4 Oxygen <=> Cinnavalininate + 2 Superoxide + 2 Hydrogen peroxide + 2 H+ (R02670, EC 1.11.1.21, 1.11.1.6). Catalysed by catalase: katE (M4I31_13285); catalase-peroxidase: katG.
* Nicotinate D-ribonucleotide <=> Nicotinate. Nicotinate D-ribonucleotide + Diphosphate + ADP + Orthophosphate <=> Nicotinate + 5-Phospho-alpha-D-ribose 1-diphosphate + ATP + H2O + H+ (R01724, EC 6.3.4.21). Catalysed by nicotinate phosphoribosyltransferase: pncB (M4I31_15015).
* Nicotinate <=> Nicotinamide. Nicotinamide + H2O <=> Nicotinate + Ammonia (R01268, EC 3.5.1.19). Catalysed by nicotinamidase/pyrazinamidase: pncA (M4I31_13465).
* Nicotinate D-ribonucleotide <=> Deamino-NAD+. Deamino-NAD+ + H2O <=> AMP + Nicotinate D-ribonucleotide (R03004, EC 3.6.1.22, 3.6.1.9). Catalysed by NAD+ diphosphatase: nudC (M4I31_22375); nucleoside triphosphate diphosphatase: mazG.
* Nicotinate D-ribonucleotide <=> Nicotinate D-ribonucleoside. Nicotinate D-ribonucleotide + H2O <=> Nicotinate D-ribonucleoside + Orthophosphate (R03346, EC 3.1.3.5). Catalysed by 5'-nucleotidase: nagD; 5'/3'-nucleotidase: surE; 5'-nucleotidase / UDP-sugar diphosphatase: ushA.
* Nicotinate D-ribonucleoside <=> Nicotinate. Nicotinate D-ribonucleoside + Orthophosphate <=> Nicotinate + alpha-D-Ribose 1-phosphate + H+ (R02295, EC 2.4.2.1). Catalysed by purine-nucleoside phosphorylase: xapA; purine-nucleoside phosphorylase: deoD.
* NAD+ <=> NADP+. ATP + NAD+ <=> ADP + NADP+ (R00104, EC 2.7.1.23). Catalysed by NAD+ kinase: nadK (M4I31_05830).
* NAD+ <=> NADP+. NADPH + NAD+ <=> NADP+ + NADH (R00112, EC 1.6.1.1). Catalysed by NAD(P) transhydrogenase: sthA (M4I31_22560).
* NAD+ <=> Nicotinamide. NAD+ + Histone N6-acetyl-L-lysine + H2O <=> Nicotinamide + Histone-L-lysine + O-Acetyl-ADP-ribose + H+ (R10633, EC 2.3.1.286). Catalysed by NAD-dependent protein deacetylase/lipoamidase: cobB (M4I31_13960).
* NAD+ <=> Nicotinamide. NAD+ + Protein N6-acetyl-L-lysine + H2O <=> Nicotinamide + Protein lysine + O-Acetyl-ADP-ribose + H+ (R10634, EC 2.3.1.286). Catalysed by NAD-dependent protein deacetylase/lipoamidase: cobB.
* NAD+ <=> NADP+. NADPH + NAD+ + H+ <=> NADP+ + NADH + H+ (R13176, EC 7.1.1.1). Catalysed by proton-translocating NAD(P)+ transhydrogenase subunit alpha: pntA (M4I31_12175); proton-translocating NAD(P)+ transhydrogenase subunit beta: pntB (M4I31_12170).
* dGDP <=> dGTP. dGTP + Pyruvate <=> dGDP + Phosphoenolpyruvate (R01858, EC 2.7.1.40). Catalysed by pyruvate kinase: pyk, pykF.
* dGDP <=> dGMP. ATP + dGMP <=> ADP + dGDP (R02090, EC 2.7.4.8). Catalysed by guanylate kinase: gmk.
* dCDP <=> dCMP. ATP + dCMP <=> ADP + dCDP (R01665, EC 2.7.4.25). Catalysed by CMP/dCMP kinase: cmk.
* L-Galactonate <=> D-Tagaturonate. L-Galactonate + NAD+ <=> D-Tagaturonate + NADH + H+ (R12146, EC 1.1.1.414). Catalysed by L-galactonate 5-dehydrogenase: M4I31_20425.
* L-Alanine <=> D-Alanine (R00401, EC 5.1.1.1). Catalysed by alanine racemase: dadX (M4I31_10230), alr (M4I31_22005).
* Formate <=> CO2. Formate + NAD+ <=> H+ + CO2 + NADH (R00519, EC 1.17.1.9). Catalysed by formate dehydrogenase major subunit: fdnG (M4I31_23130); formate dehydrogenase iron-sulfur subunit: fdoH (M4I31_23135); formate dehydrogenase subunit gamma: fdoI (M4I31_23140).
* L-Citrulline <=> L-Arginine. L-Arginine + H2O <=> L-Citrulline + Ammonia (R00552, EC 3.5.3.6). Catalysed by arginine deiminase: arcA (M4I31_20845).
* L-Arginine <=> D-Arginine (R00567, EC 5.1.1.10). Catalysed by amino-acid racemase: M4I31_04470.
* Indole <=> L-Tryptophan. L-Serine + Indole <=> L-Tryptophan + H2O (R00674, EC 4.2.1.20). Catalysed by tryptophan synthase alpha chain: trpA; tryptophan synthase beta chain: trpB.
* 3-Dehydroshikimate <=> Shikimate. Shikimate + NAD+ <=> 3-Dehydroshikimate + NADH + H+ (R06847, EC 1.1.1.282). Catalysed by quinate/shikimate dehydrogenase: ydiB.
* Pyridoxal phosphate <=> Pyridoxamine phosphate. Pyridoxamine phosphate + H2O + Oxygen <=> Pyridoxal phosphate + Ammonia + Hydrogen peroxide (R00277, EC 1.4.3.5). Catalysed by pyridoxamine 5'-phosphate oxidase: pdxH.
* Pyridoxamine phosphate <=> Pyridoxamine. ATP + Pyridoxamine <=> ADP + Pyridoxamine phosphate (R02493, EC 2.7.1.35). Catalysed by pyridoxine kinase: pdxK, pdxY.
* D-Glucono-1,5-lactone <=> D-Glucose. D-Glucose + Ubiquinone <=> D-Glucono-1,5-lactone + Ubiquinol (R06620, EC 1.1.5.2). Catalysed by quinoprotein glucose dehydrogenase: M4I31_19510.
* D-Gluconic acid <=> 6-Phospho-D-gluconate. ATP + D-Gluconic acid <=> ADP + 6-Phospho-D-gluconate (R01737, EC 2.7.1.12). Catalysed by gluconokinase: gntK (M4I31_01510), idnK (M4I31_20755).
* 2-Dehydro-3-deoxy-D-gluconate <=> (4S)-4,6-Dihydroxy-2,5-dioxohexanoate. 2-Dehydro-3-deoxy-D-gluconate + NAD+ <=> (4S)-4,6-Dihydroxy-2,5-dioxohexanoate + NADH + H+ (R01542, EC 1.1.1.127). Catalysed by 2-dehydro-3-deoxy-D-gluconate 5-dehydrogenase: kduD (M4I31_04450), kduD (M4I31_13265).
* O-Phospho-L-serine <=> L-Cysteine. O-Phospho-L-serine + Hydrogen sulfide <=> L-Cysteine + Orthophosphate (R07274, EC 2.5.1.47). Catalysed by cysteine synthase: cysK.
* Thiamine <=> Thiamin monophosphate. ATP + Thiamine <=> ADP + Thiamin monophosphate (R02134, EC 2.7.1.89). Catalysed by thiamine kinase: thiK (M4I31_14035).
* Thymine <=> Thymidine. Thymidine + Orthophosphate <=> Thymine + 2-Deoxy-D-ribose 1-phosphate (R01570, EC 2.4.2.2, 2.4.2.4). Catalysed by thymidine phosphorylase: deoA (M4I31_20270); purine/pyrimidine-nucleoside phosphorylase: ppnP.
* Thymidine <=> dTMP. ATP + Thymidine <=> ADP + dTMP (R01567, EC 2.7.1.21). Catalysed by thymidine kinase: tdk (M4I31_10550).
* dTTP <=> dTMP. dTTP + H2O <=> dTMP + Diphosphate (R11323, EC 3.6.1.9). Catalysed by nucleoside triphosphate diphosphatase: mazG.
* dTMP <=> Thymine. dTMP + H2O <=> Thymine + 2-Deoxy-D-ribose 1-phosphate (R12956, EC 3.2.2.10). Catalysed by pyrimidine/purine-5'-nucleotide nucleosidase: ppnN.
* Thymidine <=> dTMP. dTMP + H2O <=> Thymidine + Orthophosphate (R01569, EC 3.1.3.5, 3.1.3.89, 3.1.3.-). Catalysed by 5'-nucleotidase: nagD; 5'/3'-nucleotidase: surE; 5'-deoxynucleotidase: yfbR; pyrimidine 5'-nucleotidase: yjjG; 5'-nucleotidase / UDP-sugar diphosphatase: ushA.
* 7,8-Diaminononanoate <=> 8-Amino-7-(carboxyamino)nonanoate. 7,8-Diaminononanoate + CO2 <=> 8-Amino-7-(carboxyamino)nonanoate (R12933, EC 6.3.3.3). Catalysed by dethiobiotin synthetase: bioD.
